Biosynthesis of secondary metabolites - Shewanella algae
KEGG pathway salg01110
Organism: Shewanella algae (Prokaryotes > Bacteria > other Gammaproteobacteria > Shewanella)
The steps and any description are KEGG's general ones. This genome's genes are matched to them by orthology.
Only part of this genome's gene assignments is listed here.
Class: Pathway map

[Threonine biosynthesis, aspartate => homoserine => threonine (module M00018, complete in this genome)]
1) L-Aspartate <=> 4-Phospho-L-aspartate. ATP + L-Aspartate <=> ADP + 4-Phospho-L-aspartate (R00480, EC 2.7.2.4). Catalysed by aspartate kinase: BS332_00135, BS332_03300; bifunctional aspartokinase / homoserine dehydrogenase 1: BS332_01005.
2) 4-Phospho-L-aspartate <=> L-Aspartate 4-semialdehyde. L-Aspartate 4-semialdehyde + Orthophosphate + NADP+ <=> 4-Phospho-L-aspartate + NADPH + H+ (R02291, EC 1.2.1.11). Catalysed by aspartate-semialdehyde dehydrogenase: BS332_16075.
3) L-Aspartate 4-semialdehyde <=> L-Homoserine. L-Homoserine + NAD+ <=> L-Aspartate 4-semialdehyde + NADH + H+ (R01773, EC 1.1.1.3). Catalysed by bifunctional aspartokinase / homoserine dehydrogenase 1: BS332_01005. Alternatively: L-Homoserine + NADP+ <=> L-Aspartate 4-semialdehyde + NADPH + H+ (R01775, EC 1.1.1.3). Catalysed by bifunctional aspartokinase / homoserine dehydrogenase 1: BS332_01005.
4) L-Homoserine <=> O-Phospho-L-homoserine. ATP + L-Homoserine <=> ADP + O-Phospho-L-homoserine (R01771, EC 2.7.1.39). Catalysed by homoserine kinase: BS332_01000.
5) O-Phospho-L-homoserine <=> L-Threonine. O-Phospho-L-homoserine + H2O <=> L-Threonine + Orthophosphate (R01466, EC 4.2.3.1). Catalysed by threonine synthase: BS332_00995.

[Glyoxylate cycle (module M00012, complete in this genome)]
1) Acetyl-CoA + Oxaloacetate <=> Citrate. Citrate + CoA <=> Acetyl-CoA + H2O + Oxaloacetate (R00351, EC 2.3.3.1, 2.3.3.5). Catalysed by citrate synthase: BS332_20940; 2-methylcitrate synthase: BS332_09225.
2) Citrate <=> cis-Aconitate. Citrate <=> cis-Aconitate + H2O (R01325, EC 4.2.1.3). Catalysed by aconitate hydratase 2 / 2-methylisocitrate dehydratase: BS332_09690; aconitate hydratase A / 2-methylisocitrate dehydratase: BS332_03015.
3) cis-Aconitate <=> Isocitrate. Isocitrate <=> cis-Aconitate + H2O (R01900, EC 4.2.1.3). Catalysed by aconitate hydratase 2 / 2-methylisocitrate dehydratase: BS332_09690; aconitate hydratase A / 2-methylisocitrate dehydratase: BS332_03015.
4) Isocitrate <=> Glyoxylate. Reaction R00479.
5) Acetyl-CoA + Glyoxylate <=> (S)-Malate. (S)-Malate + CoA <=> Acetyl-CoA + H2O + Glyoxylate (R00472, EC 2.3.3.9). Catalysed by malate synthase: BS332_14745.
6) (S)-Malate <=> Oxaloacetate. (S)-Malate + NAD+ <=> Oxaloacetate + NADH + H+ (R00342, EC 1.1.1.37). Catalysed by malate dehydrogenase: BS332_12465.

[Tryptophan biosynthesis, chorismate => tryptophan (module M00023, complete in this genome)]
1) Chorismate <=> Anthranilate. Reaction R00985 or R00986.
2) Anthranilate <=> N-(5-Phospho-D-ribosyl)anthranilate. Reaction R01073.
3) N-(5-Phospho-D-ribosyl)anthranilate <=> 1-(2-Carboxyphenylamino)-1-deoxy-D-ribulose 5-phosphate (R03509, EC 5.3.1.24). Catalysed by indole-3-glycerol phosphate synthase / phosphoribosylanthranilate isomerase: BS332_15845.
4) 1-(2-Carboxyphenylamino)-1-deoxy-D-ribulose 5-phosphate <=> Indoleglycerol phosphate. 1-(2-Carboxyphenylamino)-1-deoxy-D-ribulose 5-phosphate <=> Indoleglycerol phosphate + CO2 + H2O (R03508, EC 4.1.1.48). Catalysed by indole-3-glycerol phosphate synthase / phosphoribosylanthranilate isomerase: BS332_15845.
5) Indoleglycerol phosphate <=> L-Tryptophan. L-Serine + Indoleglycerol phosphate <=> L-Tryptophan + D-Glyceraldehyde 3-phosphate + H2O (R02722, EC 4.2.1.20). Catalysed by tryptophan synthase alpha chain: BS332_15835; tryptophan synthase beta chain: BS332_15840.

[Cysteine biosynthesis, serine => cysteine (module M00021, complete in this genome)]
1) L-Serine <=> O-Acetyl-L-serine. L-Serine + Acetyl-CoA <=> O-Acetyl-L-serine + CoA (R00586, EC 2.3.1.30). Catalysed by serine O-acetyltransferase: BS332_21230.
2) O-Acetyl-L-serine + Hydrogen sulfide <=> L-Cysteine. O-Acetyl-L-serine + Hydrogen sulfide <=> L-Cysteine + Acetate (R00897, EC 2.5.1.47). Catalysed by cysteine synthase: BS332_16440, BS332_19005.

[Pantothenate biosynthesis, valine/L-aspartate => pantothenate (module M00119, partly present)]
1) L-Valine <=> 3-Methyl-2-oxobutanoic acid. L-Valine + 2-Oxoglutarate <=> 3-Methyl-2-oxobutanoic acid + L-Glutamate (R01214, EC 2.6.1.42). Catalysed by branched-chain amino acid aminotransferase: BS332_09205.
2) 3-Methyl-2-oxobutanoic acid <=> 2-Dehydropantoate. 5,10-Methylenetetrahydrofolate + 3-Methyl-2-oxobutanoic acid + H2O <=> Tetrahydrofolate + 2-Dehydropantoate (R01226, EC 2.1.2.11). Catalysed by 3-methyl-2-oxobutanoate hydroxymethyltransferase: BS332_12150.
3) 2-Dehydropantoate <=> (R)-Pantoate. Reaction R02472.
4) New starting compound: L-Aspartate <=> beta-Alanine. L-Aspartate <=> beta-Alanine + CO2 (R00489, EC 4.1.1.11). Catalysed by aspartate 1-decarboxylase: BS332_15480.
5) (R)-Pantoate + beta-Alanine <=> Pantothenate. ATP + (R)-Pantoate + beta-Alanine <=> AMP + Diphosphate + Pantothenate (R02473, EC 6.3.2.1). Catalysed by pantoate--beta-alanine ligase: BS332_12145.

[Further reactions]
  3-Oxo-OPC8-CoA <=> OPC6-CoA. OPC6-CoA + Acetyl-CoA <=> CoA + 3-Oxo-OPC8-CoA (R07891, EC 2.3.1.16). Catalysed by acetyl-CoA acyltransferase: fadA (BS332_07205), BS332_20290.
  3-Oxo-OPC6-CoA <=> OPC4-CoA. OPC4-CoA + Acetyl-CoA <=> CoA + 3-Oxo-OPC6-CoA (R07895, EC 2.3.1.16). Catalysed by acetyl-CoA acyltransferase: fadA, BS332_20290.
  3-Oxo-OPC4-CoA <=> (+)-7-Isojasmonic acid CoA. (+)-7-Isojasmonic acid CoA + Acetyl-CoA <=> CoA + 3-Oxo-OPC4-CoA (R07899, EC 2.3.1.16). Catalysed by acetyl-CoA acyltransferase: fadA, BS332_20290.
  Acetyl-CoA <=> Acetoacetyl-CoA. 2 Acetyl-CoA <=> CoA + Acetoacetyl-CoA (R00238, EC 2.3.1.16, 2.3.1.9). Catalysed by acetyl-CoA C-acetyltransferase: BS332_15090; acetyl-CoA acyltransferase: fadA, BS332_20290.
  Chorismate <=> Isochorismate (R01717, EC 5.4.4.2). Catalysed by menaquinone-specific isochorismate synthase: BS332_08130.
  2-Succinylbenzoate <=> 2-Succinylbenzoyl-CoA. ATP + 2-Succinylbenzoate + CoA <=> AMP + Diphosphate + 2-Succinylbenzoyl-CoA (R04030, EC 6.2.1.26). Catalysed by o-succinylbenzoate---CoA ligase: BS332_08560.
  2-Succinylbenzoyl-CoA <=> 1,4-Dihydroxy-2-naphthoyl-CoA. 2-Succinylbenzoyl-CoA <=> 1,4-Dihydroxy-2-naphthoyl-CoA + H2O (R07263, EC 4.1.3.36). Catalysed by naphthoate synthase: BS332_07440.
  (R)-2,3-Dihydroxy-3-methylbutanoate <=> 3-Methyl-2-oxobutanoic acid. (R)-2,3-Dihydroxy-3-methylbutanoate <=> 3-Methyl-2-oxobutanoic acid + H2O (R04441, EC 4.2.1.9). Catalysed by dihydroxy-acid dehydratase: BS332_05240.
  (R)-2,3-Dihydroxy-3-methylpentanoate <=> (S)-3-Methyl-2-oxopentanoic acid. (R)-2,3-Dihydroxy-3-methylpentanoate <=> (S)-3-Methyl-2-oxopentanoic acid + H2O (R05070, EC 4.2.1.9). Catalysed by dihydroxy-acid dehydratase: BS332_05240.
  (S)-3-Methyl-2-oxopentanoic acid <=> L-Isoleucine. L-Isoleucine + 2-Oxoglutarate <=> (S)-3-Methyl-2-oxopentanoic acid + L-Glutamate (R02199, EC 2.6.1.42). Catalysed by branched-chain amino acid aminotransferase: BS332_09205.
  5-Phospho-alpha-D-ribose 1-diphosphate <=> 1-(5-Phospho-D-ribosyl)-ATP. 1-(5-Phospho-D-ribosyl)-ATP + Diphosphate <=> ATP + 5-Phospho-alpha-D-ribose 1-diphosphate (R01071, EC 2.4.2.17). Catalysed by ATP phosphoribosyltransferase: BS332_19235.
  5-(5-Phospho-D-ribosylaminoformimino)-1-(5-phosphoribosyl)-imidazole-4-carboxamide <=> N-(5'-Phospho-D-1'-ribulosylformimino)-5-amino-1-(5''-phospho-D-ribosyl)-4-imidazolecarboxamide (R04640, EC 5.3.1.16). Catalysed by phosphoribosylformimino-5-aminoimidazole carboxamide ribotide isomerase: BS332_19260.
  N-(5'-Phospho-D-1'-ribulosylformimino)-5-amino-1-(5''-phospho-D-ribosyl)-4-imidazolecarboxamide <=> D-erythro-1-(Imidazol-4-yl)glycerol 3-phosphate. N-(5'-Phospho-D-1'-ribulosylformimino)-5-amino-1-(5''-phospho-D-ribosyl)-4-imidazolecarboxamide + L-Glutamine <=> D-erythro-1-(Imidazol-4-yl)glycerol 3-phosphate + 1-(5'-Phosphoribosyl)-5-amino-4-imidazolecarboxamide + L-Glutamate (R04558, EC 4.3.2.10). Catalysed by imidazole glycerol-phosphate synthase subunit HisF: BS332_19265; imidazole glycerol-phosphate synthase subunit HisH: BS332_19255.
  3-(Imidazol-4-yl)-2-oxopropyl phosphate <=> L-Histidinol phosphate. L-Histidinol phosphate + 2-Oxoglutarate <=> 3-(Imidazol-4-yl)-2-oxopropyl phosphate + L-Glutamate (R03243, EC 2.6.1.9). Catalysed by histidinol-phosphate aminotransferase: BS332_01820.
  Hydroxymethylbilane <=> Uroporphyrinogen III. Hydroxymethylbilane <=> Uroporphyrinogen III + H2O (R03165, EC 4.2.1.75). Catalysed by uroporphyrinogen-III synthase: BS332_05105.
  Glyoxylate + L-Glutamate <=> 2-Oxoglutarate + Glycine. Glycine + 2-Oxoglutarate <=> Glyoxylate + L-Glutamate (R00372, EC 2.6.1.44). Catalysed by alanine-glyoxylate transaminase / serine-glyoxylate transaminase / serine-pyruvate transaminase: BS332_05230.
  Glycine <=> L-Serine. 5,10-Methylenetetrahydrofolate + Glycine + H2O <=> Tetrahydrofolate + L-Serine (R00945, EC 2.1.2.1). Catalysed by glycine hydroxymethyltransferase: glyA (BS332_13835).
  L-Serine + Glyoxylate <=> Hydroxypyruvate + Glycine (R00588, EC 2.6.1.45). Catalysed by alanine-glyoxylate transaminase / serine-glyoxylate transaminase / serine-pyruvate transaminase: BS332_05230.
  Hydroxypyruvate <=> D-Glycerate. D-Glycerate + NAD+ <=> Hydroxypyruvate + NADH + H+ (R01388, EC 1.1.1.29). Catalysed by glycerate dehydrogenase: BS332_02220.
  Glycine <=> Ammonia. Glycine + Tetrahydrofolate + NAD+ <=> 5,10-Methylenetetrahydrofolate + Ammonia + CO2 + NADH + H+ (R01221, EC 1.4.1.27). Catalysed by glycine cleavage system P protein (glycine dehydrogenase): BS332_02720; dihydrolipoyl dehydrogenase: BS332_09665; glycine cleavage system T protein (aminomethyltransferase): gcvT (BS332_02730); glycine cleavage system H protein: BS332_02725.
  Riboflavin <=> FMN. ATP + Riboflavin <=> ADP + FMN (R00549, EC 2.7.1.26). Catalysed by riboflavin kinase / FMN adenylyltransferase: BS332_00915.
  FMN <=> FAD. ATP + FMN <=> Diphosphate + FAD (R00161, EC 2.7.7.2). Catalysed by riboflavin kinase / FMN adenylyltransferase: BS332_00915.
  4-Hydroxy-3-polyprenylbenzoate <=> 2-Polyprenylphenol. 2-Polyprenylphenol + CO2 <=> 4-Hydroxy-3-polyprenylbenzoate (R04985, EC 4.1.1.98). Catalysed by 4-hydroxy-3-polyprenylbenzoate decarboxylase: BS332_04680.
  5-Methoxy-2-methyl-3-(all-trans-polyprenyl)benzene-1,4-diol <=> 3-Demethylubiquinol. 5-Methoxy-2-methyl-3-(all-trans-polyprenyl)benzene-1,4-diol + Reduced acceptor + Oxygen <=> 3-Demethylubiquinol + Acceptor + H2O (R12067, EC 1.14.99.60). Catalysed by 3-demethoxyubiquinol 3-hydroxylase: ubiF (BS332_01875).
  3,4-Dihydroxy-L-phenylalanine <=> 4,5-seco-Dopa. 3,4-Dihydroxy-L-phenylalanine + Oxygen <=> 4,5-seco-Dopa (R08836, EC 1.13.11.-). Catalysed by 4,5-DOPA dioxygenase extradiol: BS332_04830.
  D-Glyceraldehyde 3-phosphate + Pyruvate <=> 1-Deoxy-D-xylulose 5-phosphate. Pyruvate + D-Glyceraldehyde 3-phosphate <=> 1-Deoxy-D-xylulose 5-phosphate + CO2 (R05636, EC 2.2.1.7). Catalysed by 1-deoxy-D-xylulose-5-phosphate synthase: BS332_00480, BS332_14230.
  2-C-Methyl-D-erythritol 4-phosphate <=> 4-(Cytidine 5'-diphospho)-2-C-methyl-D-erythritol. 2-C-Methyl-D-erythritol 4-phosphate + CTP <=> 4-(Cytidine 5'-diphospho)-2-C-methyl-D-erythritol + Diphosphate (R05633, EC 2.7.7.60). Catalysed by 2-C-methyl-D-erythritol 4-phosphate cytidylyltransferase: BS332_00190.
  Indoleglycerol phosphate <=> Indole. Indoleglycerol phosphate <=> Indole + D-Glyceraldehyde 3-phosphate (R02340, EC 4.2.1.20). Catalysed by tryptophan synthase alpha chain: BS332_15835; tryptophan synthase beta chain: BS332_15840.
  LL-2,6-Diaminoheptanedioate <=> meso-2,6-Diaminoheptanedioate (R02735, EC 5.1.1.7). Catalysed by diaminopimelate epimerase: BS332_05080.
  Starch <=> Maltodextrin. Starch + n H2O <=> (n+1) Maltodextrin (R11261, EC 3.2.1.68). Catalysed by isoamylase: BS332_13395.
  Ammonia <=> L-Glutamine. ATP + L-Glutamate + Ammonia <=> ADP + Orthophosphate + L-Glutamine (R00253, EC 6.3.1.2). Catalysed by glutamine synthetase: BS332_08830.
  Chorismate <=> Prephenate (R01715, EC 5.4.99.5). Catalysed by chorismate mutase / prephenate dehydrogenase: tyrA (BS332_01065).
  Phenylpyruvate <=> L-Phenylalanine. L-Phenylalanine + 2-Oxoglutarate <=> Phenylpyruvate + L-Glutamate (R00694, EC 2.6.1.1, 2.6.1.9). Catalysed by aspartate aminotransferase: BS332_18115, BS332_18295; histidinol-phosphate aminotransferase: BS332_01820.
  3-Methyl-2-oxobutanoic acid + Acetyl-CoA <=> alpha-Isopropylmalate. alpha-Isopropylmalate + CoA <=> Acetyl-CoA + 3-Methyl-2-oxobutanoic acid + H2O (R01213, EC 2.3.3.13). Catalysed by 2-isopropylmalate synthase: BS332_09375.
  L-Glutamate + L-Cysteine => gamma-L-Glutamyl-L-cysteine. ATP + L-Glutamate + L-Cysteine <=> ADP + Orthophosphate + gamma-L-Glutamyl-L-cysteine (R00894, EC 6.3.2.2). Catalysed by glutamate---cysteine ligase: BS332_00055.
  Acetyl-CoA <=> Malonyl-CoA. ATP + Acetyl-CoA + HCO3- <=> ADP + Orthophosphate + Malonyl-CoA (R00742, EC 6.4.1.2). Catalysed by acetyl-CoA carboxylase biotin carboxyl carrier protein: BS332_09820.
  Acetate <=> Acetyl-CoA. ATP + Acetate + CoA <=> AMP + Diphosphate + Acetyl-CoA (R00235, EC 6.2.1.1). Catalysed by acetyl-CoA synthetase: BS332_19630.
  Propanoyl-CoA + Acetyl-CoA <=> 2-Methylacetoacetyl-CoA. Propanoyl-CoA + Acetyl-CoA <=> CoA + 2-Methylacetoacetyl-CoA (R00927, EC 2.3.1.16). Catalysed by acetyl-CoA acyltransferase: fadA, BS332_20290.
  Acetaldehyde <=> Acetate. Acetaldehyde + NADP+ + H2O <=> Acetate + NADPH + H+ (R00711, EC 1.2.1.-). Catalysed by aldehyde dehydrogenase: BS332_08715.
  Malonyl-CoA <=> Dodecanoyl-[acyl-carrier protein]. Malonyl-CoA + Acetyl-CoA <=> Dodecanoyl-[acyl-carrier protein] (R11671). Catalysed by 3-oxoacyl-[acyl-carrier protein] reductase: BS332_05710, BS332_14235, fabG (BS332_15120), fabG (BS332_16900).
  L-Aspartate <=> Oxaloacetate. L-Aspartate + 2-Oxoglutarate <=> Oxaloacetate + L-Glutamate (R00355, EC 2.6.1.1). Catalysed by aspartate aminotransferase: BS332_18115, BS332_18295.
  Oxaloacetate <=> Phosphoenolpyruvate. ATP + Oxaloacetate <=> ADP + Phosphoenolpyruvate + CO2 (R00341, EC 4.1.1.49). Catalysed by phosphoenolpyruvate carboxykinase (ATP): BS332_06290.
  Pyruvate <=> Phosphoenolpyruvate. ATP + Pyruvate + H2O <=> AMP + Phosphoenolpyruvate + Orthophosphate (R00199, EC 2.7.9.2). Catalysed by pyruvate, water dikinase: BS332_19540.
  Pyruvate <=> Acetyl-CoA. Pyruvate + CoA + NAD+ <=> Acetyl-CoA + CO2 + NADH + H+ (R00209, EC 1.2.1.104). Catalysed by pyruvate dehydrogenase E1 component: BS332_09655; dihydrolipoyl dehydrogenase: BS332_09665; pyruvate dehydrogenase E2 component (dihydrolipoyllysine-residue acetyltransferase): BS332_09660.
  Sinapyl alcohol <=> Syringyl lignin (R03919, EC 1.11.1.21). Catalysed by catalase-peroxidase: BS332_14690.
  L-Tyrosine <=> 3-(4-Hydroxyphenyl)pyruvate. L-Tyrosine + 2-Oxoglutarate <=> 3-(4-Hydroxyphenyl)pyruvate + L-Glutamate (R00734, EC 2.6.1.1, 2.6.1.9). Catalysed by aspartate aminotransferase: BS332_18115, BS332_18295; histidinol-phosphate aminotransferase: BS332_01820.
  Coniferyl alcohol <=> Guaiacyl lignin (R02596, EC 1.11.1.21). Catalysed by catalase-peroxidase: BS332_14690.
  4-Coumaryl alcohol <=> p-Hydroxyphenyl lignin (R04007, EC 1.11.1.21). Catalysed by catalase-peroxidase: BS332_14690.
  2-Oxoglutarate <=> Succinyl-CoA. 2-Oxoglutarate + CoA + NAD+ <=> Succinyl-CoA + CO2 + NADH + H+ (R08549, EC 1.2.1.105). Catalysed by 2-oxoglutarate dehydrogenase E1 component: BS332_20915; dihydrolipoyl dehydrogenase: BS332_09665; 2-oxoglutarate dehydrogenase E2 component (dihydrolipoamide succinyltransferase): BS332_20910.
  L-Glutamate <=> L-Glutamyl 5-phosphate. ATP + L-Glutamate <=> ADP + L-Glutamyl 5-phosphate (R00239, EC 2.7.2.11). Catalysed by glutamate 5-kinase: BS332_10040.
  N-Acetyl-L-glutamate <=> N-Acetyl-L-glutamate 5-phosphate. ATP + N-Acetyl-L-glutamate <=> ADP + N-Acetyl-L-glutamate 5-phosphate (R02649, EC 2.7.2.8). Catalysed by acetylglutamate kinase: BS332_05790.
  Links L-2,4-Diaminobutanoate and 1,3-Diaminopropane. L-2,4-Diaminobutanoate <=> 1,3-Diaminopropane + CO2 (R07650, EC 4.1.1.86). Catalysed by L-2,4-diaminobutyrate decarboxylase: BS332_15735.
  3-Phospho-D-glycerate <=> 3-Phosphonooxypyruvate. 3-Phospho-D-glycerate + NAD+ <=> 3-Phosphonooxypyruvate + NADH + H+ (R01513, EC 1.1.1.95). Catalysed by D-3-phosphoglycerate dehydrogenase / 2-oxoglutarate reductase: BS332_02920.
  L-Serine <=> Pyruvate. L-Serine <=> Pyruvate + Ammonia (R00220, EC 4.3.1.17). Catalysed by L-serine dehydratase: BS332_21040.
  L-Serine <=> O-Phospho-L-serine. O-Phospho-L-serine + H2O <=> L-Serine + Orthophosphate (R00582, EC 3.1.3.3). Catalysed by phosphoserine phosphatase: BS332_13125.
  O-Phospho-L-serine <=> 3-Phosphonooxypyruvate. O-Phospho-L-serine + 2-Oxoglutarate <=> 3-Phosphonooxypyruvate + L-Glutamate (R04173, EC 2.6.1.52). Catalysed by phosphoserine aminotransferase: BS332_18300.
  L-Homocysteine <=> L-Methionine. 5-Methyltetrahydrofolate + L-Homocysteine <=> Tetrahydrofolate + L-Methionine (R00946, EC 2.1.1.13). Catalysed by 5-methyltetrahydrofolate--homocysteine methyltransferase: BS332_11055.
  2-Oxo-5-methylthiopentanoic acid <=> Homomethionine. 2-Oxo-5-methylthiopentanoic acid + L-Amino acid <=> Homomethionine + 2-Oxo acid (R08622, EC 2.6.1.-). Catalysed by branched-chain amino acid aminotransferase: BS332_09205.
  L-Homocysteine <=> L-Methionine. 5-Methyltetrahydropteroyltri-L-glutamate + L-Homocysteine <=> Tetrahydropteroyltri-L-glutamate + L-Methionine (R04405, EC 2.1.1.14). Catalysed by 5-methyltetrahydropteroyltriglutamate--homocysteine methyltransferase: BS332_02545.
  D-Glycerate <=> 2-Phospho-D-glycerate. D-Glycerate + ATP <=> 2-Phospho-D-glycerate + ADP (R08572, EC 2.7.1.165). Catalysed by glycerate 2-kinase: BS332_15485.
  2-Phospho-D-glycerate <=> 3-Phospho-D-glycerate (R01518, EC 5.4.2.12). Catalysed by 2,3-bisphosphoglycerate-independent phosphoglycerate mutase: BS332_07020.
  Ammonia <=> L-Glutamine. L-Glutamine + H2O <=> L-Glutamate + Ammonia (R00256, EC 3.5.1.2). Catalysed by glutaminase: BS332_13570.
  ATP + Glycerol <=> ADP + sn-Glycerol 3-phosphate (R00847, EC 2.7.1.30). Catalysed by glycerol kinase: BS332_09405.
  Links Glycerol and Glycerone. Glycerol + NAD+ <=> Glycerone + NADH + H+ (R01034, EC 1.1.1.6). Catalysed by glycerol dehydrogenase: BS332_14035.
  CDP-diacylglycerol <=> Phosphatidylserine. CDP-diacylglycerol + L-Serine <=> CMP + Phosphatidylserine (R01800, EC 2.7.8.8). Catalysed by CDP-diacylglycerol---serine O-phosphatidyltransferase: pssA (BS332_18505); CDP-diacylglycerol---serine O-phosphatidyltransferase: BS332_12475.
  1,2-Diacyl-sn-glycerol <=> Phosphatidate. ATP + 1,2-Diacyl-sn-glycerol <=> ADP + Phosphatidate (R02240, EC 2.7.1.107). Catalysed by diacylglycerol kinase (ATP): BS332_16810.
  Phosphatidylcholine <=> (9Z,12Z,15Z)-Octadecatrienoic acid. Phosphatidylcholine + H2O <=> 1-Acyl-sn-glycero-3-phosphocholine + (9Z,12Z,15Z)-Octadecatrienoic acid (R07859, EC 3.1.1.4). Catalysed by phospholipase A1/A2: BS332_11695.
  Phosphatidylcholine <=> (9Z,12Z,15Z)-Octadecatrienoic acid. Phosphatidylcholine + H2O <=> 2-Acyl-sn-glycero-3-phosphocholine + (9Z,12Z,15Z)-Octadecatrienoic acid (R07860, EC 3.1.1.32). Catalysed by phospholipase A1/A2: BS332_11695.
  L-Ornithine <=> Putrescine. L-Ornithine <=> Putrescine + CO2 (R00670, EC 4.1.1.17). Catalysed by ornithine decarboxylase: BS332_04825, BS332_09045.
  S-Adenosylmethioninamine + Putrescine <=> Spermidine. S-Adenosylmethioninamine + Putrescine <=> 5'-Methylthioadenosine + Spermidine (R01920, EC 2.5.1.16). Catalysed by spermidine synthase: BS332_17015.
  2-Polyprenyl-3-methyl-6-methoxy-1,4-benzoquinone <=> 2-Polyprenyl-3-methyl-5-hydroxy-6-methoxy-1,4-benzoquinone. 2-Polyprenyl-3-methyl-6-methoxy-1,4-benzoquinone + Reduced acceptor + Oxygen <=> 2-Polyprenyl-3-methyl-5-hydroxy-6-methoxy-1,4-benzoquinone + Acceptor + H2O (R08775, EC 1.14.13.-). Catalysed by 3-demethoxyubiquinol 3-hydroxylase: ubiF.
  D-Fructose 1,6-bisphosphate <=> Glycerone phosphate + D-Glyceraldehyde 3-phosphate (R01068, EC 4.1.2.13). Catalysed by fructose-bisphosphate aldolase, class II: BS332_11990.
  D-Glyceraldehyde 3-phosphate <=> 3-Phospho-D-glyceroyl phosphate. D-Glyceraldehyde 3-phosphate + Orthophosphate + NAD+ <=> 3-Phospho-D-glyceroyl phosphate + NADH + H+ (R01061, EC 1.2.1.12). Catalysed by glyceraldehyde 3-phosphate dehydrogenase (phosphorylating): BS332_18475.
  D-Ribose 5-phosphate <=> 5-Phospho-alpha-D-ribose 1-diphosphate. ATP + D-Ribose 5-phosphate <=> AMP + 5-Phospho-alpha-D-ribose 1-diphosphate (R01049, EC 2.7.6.1). Catalysed by ribose-phosphate pyrophosphokinase: BS332_09415.
  D-Ribose 5-phosphate <=> D-Ribulose 5-phosphate (R01056, EC 5.3.1.6). Catalysed by ribose 5-phosphate isomerase A: BS332_02780.
  D-Fructose 6-phosphate <=> D-Fructose 1,6-bisphosphate. D-Fructose 1,6-bisphosphate + H2O <=> D-Fructose 6-phosphate + Orthophosphate (R00762, EC 3.1.3.11). Catalysed by fructose-1,6-bisphosphatase I: BS332_03050.
  2-Oxoadipate <=> Glutaryl-CoA. 2-Oxoadipate + CoA + NAD+ <=> Glutaryl-CoA + CO2 + NADH + H+ (R01933, EC 1.2.1.-). Catalysed by dihydrolipoyl dehydrogenase: BS332_09665; 2-oxoglutarate dehydrogenase E2 component (dihydrolipoamide succinyltransferase): BS332_20910.
  Glutaryl-CoA <=> Crotonoyl-CoA. Glutaryl-CoA + Electron-transferring flavoprotein <=> Crotonoyl-CoA + Reduced electron-transferring flavoprotein + CO2 (R02488, EC 1.3.8.6). Catalysed by glutaryl-CoA dehydrogenase: BS332_02170.
  Indole <=> L-Tryptophan. L-Serine + Indole <=> L-Tryptophan + H2O (R00674, EC 4.2.1.20). Catalysed by tryptophan synthase alpha chain: BS332_15835; tryptophan synthase beta chain: BS332_15840.
  S-Adenosyl-L-methionine <=> S-Adenosylmethioninamine. S-Adenosyl-L-methionine + H+ <=> S-Adenosylmethioninamine + CO2 (R00178, EC 4.1.1.50). Catalysed by S-adenosylmethionine decarboxylase: BS332_17025.
  Agmatine <=> Putrescine. Agmatine + H2O <=> Putrescine + Urea (R01157, EC 3.5.3.11). Catalysed by agmatinase: BS332_17030.
  Prephenate <=> 3-(4-Hydroxyphenyl)pyruvate. Prephenate + NAD+ <=> 3-(4-Hydroxyphenyl)pyruvate + CO2 + NADH + H+ (R01728, EC 1.3.1.12). Catalysed by chorismate mutase / prephenate dehydrogenase: tyrA.
  Isocitrate <=> 2-Oxoglutarate. Isocitrate + NAD+ <=> 2-Oxoglutarate + CO2 + NADH + H+ (R00709, EC 1.1.1.41). Catalysed by isocitrate dehydrogenase (NAD+): BS332_00380.
  Isocitrate <=> Oxalosuccinate. Isocitrate + NADP+ <=> Oxalosuccinate + NADPH + H+ (R01899, EC 1.1.1.42). Catalysed by isocitrate dehydrogenase: BS332_19475.
  Oxalosuccinate <=> 2-Oxoglutarate. Oxalosuccinate <=> 2-Oxoglutarate + CO2 (R00268, EC 1.1.1.42). Catalysed by isocitrate dehydrogenase: BS332_19475.
  (S)-Malate <=> Fumarate. (S)-Malate <=> Fumarate + H2O (R01082, EC 4.2.1.2). Catalysed by fumarate hydratase, class I: BS332_18525; fumarate hydratase, class II: BS332_03780.
  alpha-D-Glucose 6-phosphate <=> beta-D-Glucose 6-phosphate (R02739, EC 5.1.3.15). Catalysed by glucose-6-phosphate 1-epimerase: BS332_16250.
  D-Glucono-1,5-lactone 6-phosphate <=> 6-Phospho-D-gluconate. D-Glucono-1,5-lactone 6-phosphate + H2O <=> 6-Phospho-D-gluconate (R02035, EC 3.1.1.31). Catalysed by 6-phosphogluconolactonase: BS332_18925.
  Starch <=> D-Glucose 1-phosphate. Starch + Orthophosphate <=> Amylose + D-Glucose 1-phosphate (R02111, EC 2.4.1.1). Catalysed by glycogen phosphorylase: BS332_13405; 4-alpha-glucanotransferase: BS332_13380.
  L-Homoserine <=> O-Succinyl-L-homoserine. Succinyl-CoA + L-Homoserine <=> CoA + O-Succinyl-L-homoserine (R01777, EC 2.3.1.46). Catalysed by homoserine O-acetyltransferase/O-succinyltransferase: BS332_16995; homoserine O-succinyltransferase/O-acetyltransferase: BS332_15080.
  Succinate <=> Succinyl-CoA. ATP + Succinate + CoA <=> ADP + Orthophosphate + Succinyl-CoA (R00405, EC 6.2.1.5). Catalysed by succinyl-CoA synthetase alpha subunit: BS332_20900; succinyl-CoA synthetase beta subunit: BS332_20905.
  Succinate <=> Fumarate. Quinone + Succinate <=> Hydroquinone + Fumarate (R02164, EC 1.3.5.1). Catalysed by succinate dehydrogenase flavoprotein subunit: BS332_20925; succinate dehydrogenase iron-sulfur subunit: BS332_20920; succinate dehydrogenase cytochrome b subunit: BS332_20935; succinate dehydrogenase membrane anchor subunit: BS332_20930; succinate dehydrogenase iron-sulfur subunit: frdB (BS332_04920); succinate dehydrogenase subunit C: BS332_04930, BS332_04935.
  Succinate <=> Fumarate. Succinate + 2 Ferricytochrome c <=> Fumarate + 2 Ferrocytochrome c (R13137, EC 1.3.2.4). Catalysed by fumarate reductase (cytochrome): BS332_03245.
  L-Threonine <=> Glycine. L-Threonine <=> Glycine + Acetaldehyde (R00751, EC 4.1.2.48). Catalysed by threonine aldolase: BS332_13715.
  AMP <=> ADP. ATP + AMP <=> 2 ADP (R00127, EC 2.7.4.3). Catalysed by adenylate kinase: BS332_21090.
  Xanthosine 5'-phosphate <=> Xanthosine. Xanthosine 5'-phosphate + H2O <=> Xanthosine + Orthophosphate (R02719, EC 3.1.3.5). Catalysed by 5'-nucleotidase / UDP-sugar diphosphatase: ushA (BS332_16595).
  Xanthosine <=> Xanthine. Xanthosine + Orthophosphate <=> Xanthine + alpha-D-Ribose 1-phosphate (R02297, EC 2.4.2.1). Catalysed by purine-nucleoside phosphorylase: BS332_03835.
  Sulfate <=> Adenylyl sulfate. ATP + Sulfate <=> Diphosphate + Adenylyl sulfate (R00529, EC 2.7.7.4). Catalysed by sulfate adenylyltransferase subunit 2: BS332_11705.
  L-Asparagine <=> L-Aspartate. ATP + L-Aspartate + L-Glutamine + H2O <=> AMP + Diphosphate + L-Asparagine + L-Glutamate (R00578, EC 6.3.5.4). Catalysed by asparagine synthase (glutamine-hydrolysing): asnB (BS332_19790).
  Ethanol <=> Acetaldehyde. Ethanol + NAD+ <=> Acetaldehyde + NADH + H+ (R00754, EC 1.1.1.1). Catalysed by S-(hydroxymethyl)glutathione dehydrogenase / alcohol dehydrogenase: BS332_19575; acetaldehyde dehydrogenase / alcohol dehydrogenase: BS332_18245; alcohol dehydrogenase: BS332_13355.
  L-Leucine <=> 4-Methyl-2-oxopentanoate. L-Leucine + 2-Oxoglutarate <=> 4-Methyl-2-oxopentanoate + L-Glutamate (R01090, EC 2.6.1.42). Catalysed by branched-chain amino acid aminotransferase: BS332_09205.
  Butanoyl-CoA <=> Crotonoyl-CoA. Butanoyl-CoA + NAD+ <=> Crotonoyl-CoA + NADH + H+ (R01171, EC 1.3.1.44). Catalysed by enoyl-[acyl-carrier protein] reductase / trans-2-enoyl-CoA reductase (NAD+): BS332_20660.
  (S)-3-Hydroxybutanoyl-CoA <=> Acetoacetyl-CoA. (S)-3-Hydroxybutanoyl-CoA + NAD+ <=> Acetoacetyl-CoA + NADH + H+ (R01975, EC 1.1.1.35). Catalysed by 3-hydroxyacyl-CoA dehydrogenase / enoyl-CoA hydratase / 3-hydroxybutyryl-CoA epimerase / enoyl-CoA isomerase: BS332_07200.
  N-Acetylornithine <=> N-Acetyl-L-glutamate 5-semialdehyde. N-Acetylornithine + 2-Oxoglutarate <=> N-Acetyl-L-glutamate 5-semialdehyde + L-Glutamate (R02283, EC 2.6.1.11). Catalysed by acetylornithine/N-succinyldiaminopimelate aminotransferase: BS332_10680.
  (S)-3-Hydroxybutanoyl-CoA <=> Crotonoyl-CoA. (S)-3-Hydroxybutanoyl-CoA <=> Crotonoyl-CoA + H2O (R03026, EC 4.2.1.17). Catalysed by 3-hydroxyacyl-CoA dehydrogenase / enoyl-CoA hydratase / 3-hydroxybutyryl-CoA epimerase / enoyl-CoA isomerase: BS332_07200.
  Links (S)-2-Methylbutanoyl-CoA and CoA. (S)-2-Methylbutanoyl-CoA + Enzyme N6-(dihydrolipoyl)lysine <=> CoA + [Dihydrolipoyllysine-residue (2-methylpropanoyl)transferase] S-(2-methylbutanoyl)dihydrolipoyllysine (R03174, EC 2.3.1.168). Catalysed by 2-oxoisovalerate dehydrogenase E2 component (dihydrolipoyl transacylase): BS332_18140.
  5'-Phosphoribosyl-N-formylglycinamide <=> 2-(Formamido)-N1-(5'-phosphoribosyl)acetamidine. ATP + 5'-Phosphoribosyl-N-formylglycinamide + L-Glutamine + H2O <=> ADP + Orthophosphate + 2-(Formamido)-N1-(5'-phosphoribosyl)acetamidine + L-Glutamate (R04463, EC 6.3.5.3). Catalysed by phosphoribosylformylglycinamidine synthase: BS332_15030.
  2-(Formamido)-N1-(5'-phosphoribosyl)acetamidine <=> Aminoimidazole ribotide. ATP + 2-(Formamido)-N1-(5'-phosphoribosyl)acetamidine <=> ADP + Orthophosphate + Aminoimidazole ribotide (R04208, EC 6.3.3.1). Catalysed by phosphoribosylformylglycinamidine cyclo-ligase: BS332_19770.
  (2S,3S)-3-Hydroxy-2-methylbutanoyl-CoA <=> 2-Methylacetoacetyl-CoA. (2S,3S)-3-Hydroxy-2-methylbutanoyl-CoA + NAD+ <=> 2-Methylacetoacetyl-CoA + NADH + H+ (R04203, EC 1.1.1.35). Catalysed by 3-hydroxyacyl-CoA dehydrogenase / enoyl-CoA hydratase / 3-hydroxybutyryl-CoA epimerase / enoyl-CoA isomerase: BS332_07200.
  (2S,3S)-3-Hydroxy-2-methylbutanoyl-CoA <=> 2-Methylbut-2-enoyl-CoA. (2S,3S)-3-Hydroxy-2-methylbutanoyl-CoA <=> 2-Methylbut-2-enoyl-CoA + H2O (R04204, EC 4.2.1.17). Catalysed by 3-hydroxyacyl-CoA dehydrogenase / enoyl-CoA hydratase / 3-hydroxybutyryl-CoA epimerase / enoyl-CoA isomerase: BS332_07200.
  D-Fructose <=> D-Fructose 6-phosphate. ATP + D-Fructose <=> ADP + D-Fructose 6-phosphate (R00760, EC 2.7.1.4). Catalysed by fructokinase: BS332_21560.
  (S)-3-Methyl-2-oxopentanoic acid + Enzyme N6-(lipoyl)lysine <=> [Dihydrolipoyllysine-residue (2-methylpropanoyl)transferase] S-(2-methylbutanoyl)dihydrolipoyllysine + CO2 (R04225, EC 1.2.4.4). Catalysed by 2-oxoisovalerate dehydrogenase E1 component subunit alpha: BS332_18150; 2-oxoisovalerate dehydrogenase E1 component subunit beta: BS332_18145.
  Enzyme N6-(dihydrolipoyl)lysine + NAD+ <=> Enzyme N6-(lipoyl)lysine + NADH + H+ (R07618, EC 1.8.1.4). Catalysed by dihydrolipoyl dehydrogenase: BS332_09665.

[Other genes on the map]
  BS332_07535: thiosulfate sulfurtransferase [K02439; EC 2.8.1.1]
  BS332_16885: phosphate acyltransferase [K03621; EC 2.3.1.274]
  BS332_00815: hypothetical protein [K24843]

[Modules complete in this genome]
  Cysteine biosynthesis, serine => cysteine (M00021)
  Tryptophan biosynthesis, chorismate => tryptophan (M00023)
  Glyoxylate cycle (M00012)
  Threonine biosynthesis, aspartate => homoserine => threonine (M00018)
  Heme biosynthesis, plants and bacteria, glutamate => heme (M00121)
  Leucine biosynthesis, 2-oxoisovalerate => 2-oxoisocaproate (M00432)
